889201.20 (emmamglass/ProbioticsAndWomensHealth): Phenylalanine, tyrosine and tryptophan biosynthesis
Organism: Streptococcus cristatus ATCC 51100
18 reactions and 25 genes.
The model file names no subsystems; reactions are grouped by the subsystem or pathway that their identifiers have in BiGG, VMH, KEGG or MetaCyc, so a group may be only a fragment of its pathway.
Identifiers like care:LT85_4942 are KEGG genes, often of other species, which seem to stand in for this genome's matching genes.

1. L-Arogenate hydro-lyase (decarboxylating), EC 4.2.1.51, 4.2.1.91
   Pretyrosine + H+ → L-Phenylalanine + H2O + CO2  (cytosol)
   Genes: care:LT85_4942 or yro:CH64_3411 or soi:I872_03350 or dho:Dia5BBH33_14200 or svc:STVA_04140 or fva:FV113G1_16900

2. Shikimate 5-Dehydrogenase, EC 1.1.1.25, 1.1.1.282
   Shikimate + NADP ⇌ NADPH + H+ + 3-Dehydroshikimate  (cytosol)
   Genes: puv:PUV_21100 or cap:CLDAP_13020 or soi:I872_02060

3. 3-DEHYDROQUINATE-DEHYDRATASE-RXN, EC 4.2.1.10
   5-Dehydroquinate ⇌ 3-Dehydroshikimate + H2O  (cytosol)
   Genes: puv:PUV_21100 or soi:I872_02055

4. Dahpsyn-Rxn.N, EC 2.5.1.54, 4.1.2.15
   H2O + Phosphoenolpyruvate + D-Erythrose4-phosphate → DAHP + Phosphate  (cytosol)
   Genes: soi:I872_01630 or soi:I872_01625

5. 3-Dehydroquinate-Synthase-Rxn.D, EC 4.2.3.4
   DAHP → Phosphate + 5-Dehydroquinate  (cytosol)
   Genes: ssa:SSA_1468

6. ATP:shikimate 3-phosphotransferase, EC 2.7.1.71
   ATP + Shikimate ⇌ 3-phosphoshikimate + ADP + H+  (cytosol)
   Genes: soi:I872_03345

7. 3-Phosphoshikimate 1-Carboxyvinyltransferase, EC 2.5.1.19
   Phosphoenolpyruvate + 3-phosphoshikimate → 5-O--1-Carboxyvinyl-3-phosphoshikimate + Phosphate  (cytosol)
   Genes: soi:I872_03340

8. Chorismate Synthase, EC 4.2.3.5
   5-O--1-Carboxyvinyl-3-phosphoshikimate → Phosphate + Chorismate  (cytosol)
   Genes: soi:I872_02070

9. Chorismate Mutase, EC 5.4.99.5
   Chorismate → Prephenate  (cytosol)
   Genes: ssa:SSA_1268

10. Prephenate Dehydratase, EC 4.2.1.51, 4.2.1.91
   Prephenate + H+ → Phenylpyruvate + H2O + CO2  (cytosol)
   Genes: care:LT85_4942 or yro:CH64_3411 or soi:I872_03350 or dho:Dia5BBH33_14200 or svc:STVA_04140 or fva:FV113G1_16900

11. L-arogenate:2-oxoglutarate aminotransferase, EC 2.6.1.57, 2.6.1.78
   Oxaloacetate + Pretyrosine ⇌ L-Aspartate + Prephenate  (cytosol)
   Genes: mdv:C5Q96_00430

12. Prephenate Dehydrogenase, EC 1.3.1.12
   NAD + Prephenate → NADH + CO2 + p-hydroxyphenylpyruvate  (cytosol)
   Genes: ssa:SSA_1466

13. ANS, EC 4.1.3.27
   L-Glutamine + Chorismate → Anthranilate + Pyruvate + L-Glutamate + H+  (cytosol)
   Genes: bba:Bd0234 or bxe:Bxe_A0954 or ssa:SSA_0633

14. ANPRT, EC 2.4.2.18
   Anthranilate + PRPP → PPi + H+ + N-5-phosphoribosyl-anthranilate  (cytosol)
   Genes: daa:AKL17_1428

15. Pra Isomerase, EC 5.3.1.24
   N-5-phosphoribosyl-anthranilate ⇌ 1-(2-carboxyphenylamino)-1-deoxyribulose 5-phosphate  (cytosol)
   Genes: llj:LG36_0914

16. Chorismate Pyruvate-Lyase (Amino-Accepting; Anthranilate-Forming), EC 4.1.3.27
   NH3 + Chorismate → H2O + Pyruvate + H+ + Anthranilate  (cytosol)
   Genes: bba:Bd0234 or bxe:Bxe_A0954 or ssa:SSA_0633

17. (1S,2R)-1-C-(Indol-3-Yl)Glycerol 3-Phosphate D-Glyceraldehyde-3-Phosphate-Lyase, EC 4.1.2.8, 4.2.1.20
   Indoleglycerol phosphate ⇌ indol + Glyceraldehyde3-phosphate  (cytosol)
   Genes: sgo:SGO_0656

18. L-Serine hydro-lyase (adding indoleglycerol-phosphate), EC 4.2.1.122, 4.2.1.20
   L-Serine + indol → L-Tryptophan + H2O  (cytosol)
   Genes: sgo:SGO_0656